A KEGG organism pathway
Organism: Synechococcus sp. WH 7803 (Prokaryotes > Bacteria > Cyanobacteriota > Synechococcus)
Genes are placed on KEGG's reference pathway by orthology. The organism may not use every step.

Reaction sequence 1 (genes listed for only part of it):
1. D-Erythrose 4-phosphate <=> 4-Phospho-D-erythronate. Reaction R01825. No gene is listed for this step.
2. 4-Phospho-D-erythronate <=> 2-Oxo-3-hydroxy-4-phosphobutanoate. Reaction R04210. No gene is listed for this step.
3. 2-Oxo-3-hydroxy-4-phosphobutanoate <=> O-Phospho-4-hydroxy-L-threonine. Reaction R05085. No gene is listed for this step.
4. O-Phospho-4-hydroxy-L-threonine => 2-Amino-3-oxo-4-phosphonooxybutyrate. O-Phospho-4-hydroxy-L-threonine + NAD+ <=> 2-Amino-3-oxo-4-phosphonooxybutyrate + NADH + H+ (R05681, EC 1.1.1.262). Catalysed by 4-hydroxythreonine-4-phosphate dehydrogenase: pdxA (SynWH7803_0034).
5. 2-Amino-3-oxo-4-phosphonooxybutyrate => 3-Amino-2-oxopropyl phosphate. 2-Amino-3-oxo-4-phosphonooxybutyrate <=> 3-Amino-2-oxopropyl phosphate + CO2 (R07406, EC 1.1.1.262). Catalysed by 4-hydroxythreonine-4-phosphate dehydrogenase: pdxA.
6. 3-Amino-2-oxopropyl phosphate => Pyridoxine phosphate. 3-Amino-2-oxopropyl phosphate + 1-Deoxy-D-xylulose 5-phosphate <=> Pyridoxine phosphate + Orthophosphate + 2 H2O (R05838, EC 2.6.99.2). Catalysed by pyridoxine 5-phosphate synthase: pdxJ (SynWH7803_1371).
7. Pyridoxine phosphate => Pyridoxal phosphate. Pyridoxine phosphate + Oxygen <=> Hydrogen peroxide + Pyridoxal phosphate (R00278, EC 1.4.3.5). Catalysed by pyridoxamine 5'-phosphate oxidase: SynWH7803_0817.

Further reactions:
O-Phospho-4-hydroxy-L-threonine => 4-Hydroxy-L-threonine. O-Phospho-4-hydroxy-L-threonine + H2O <=> 4-Hydroxy-L-threonine + Orthophosphate (R05086, EC 4.2.3.1). Catalysed by threonine synthase: thrC (SynWH7803_2533).
Pyridoxine <=> Pyridoxal. Pyridoxine + NADP+ <=> Pyridoxal + NADPH + H+ (R01708, EC 1.1.1.65). Catalysed by pyridoxine 4-dehydrogenase: SynWH7803_0470.
Pyridoxine <=> Pyridoxal. Pyridoxine + Oxygen <=> Pyridoxal + Hydrogen peroxide (R01711, EC 1.4.3.5). Catalysed by pyridoxamine 5'-phosphate oxidase: SynWH7803_0817.
Pyridoxamine phosphate => Pyridoxal phosphate. Pyridoxamine phosphate + H2O + Oxygen <=> Pyridoxal phosphate + Ammonia + Hydrogen peroxide (R00277, EC 1.4.3.5). Catalysed by pyridoxamine 5'-phosphate oxidase: SynWH7803_0817.
Pyridoxamine <=> Pyridoxal. Pyridoxamine + H2O + Oxygen <=> Pyridoxal + Ammonia + Hydrogen peroxide (R01710, EC 1.4.3.5). Catalysed by pyridoxamine 5'-phosphate oxidase: SynWH7803_0817.

Name of this pathway: Vitamin B6 metabolism - Synechococcus sp. WH 7803
KEGG pathway syx00750
Class: Metabolism > Metabolism of cofactors and vitamins
